AGORA2 Acinetobacter johnsonii CIP 64 6: Glycolysis/gluconeogenesis
Organism: Acinetobacter johnsonii CIP 64 6
26 reactions and 36 genes.

1. alcohol dehydrogenase (ethanol), EC 1.1.1.1, 1.1.1.71
   Ethanol + NAD+ ⇌ Acetaldehyde + H+ + NADH  (cytosol)
   Genes: (F986_RS12105 or F986_RS03205 or F986_RS15770 or F986_RS16155) or (F986_RS15770 or F986_RS03205 or F986_RS16155 or F986_RS12105)

2. Aldehyde Dehydrogenase (Acetaldehyde, NAD), EC 1.2.1.3, 1.2.1.5
   Acetaldehyde + H2O + NAD+ → Acetate + 2 H+ + NADH  (cytosol)
   Genes: F986_RS15755 or F986_RS10090 or WP_004696782.1 or F986_RS12320

3. Acetyl Coenzyme A Synthetase, EC 6.2.1.1
   Acetate + ATP + CoA → Acetyl-CoA + AMP + Diphosphate  (cytosol)
   Genes: WP_004691701.1 or F986_RS02700

4. pyruvate dehydrogenase (dihydrolipoamide) reversible, EC 2.3.1.12
   S-Acetyldihydrolipoamide + CoA ⇌ Acetyl-CoA + dihydrolipoamide  (cytosol)
   Genes: F986_RS02780

5. pyruvate dehydrogenase (dihydrolipoamide dehydrogenase), EC 1.8.1.4
   dihydrolipoamide + NAD+ → H+ + lipoamide + NADH  (cytosol)
   Genes: F986_RS16985 or F986_RS12370 or F986_RS06100

6. aldehyde dehydrogenase D glyceraldehyde NAD
   D-Glyceraldehyde + H2O + NAD+ → D-glycerate + 2 H+ + NADH  (cytosol)
   Genes: F986_RS12320 or WP_004696782.1 or F986_RS10090 or F986_RS15755

7. Enolase, EC 4.2.1.11
   D-Glycerate 2-phosphate ⇌ H2O + Phosphoenolpyruvate  (cytosol)
   Genes: 1217663.3.2391_3.peg

8. Pyruvate Kinase, EC 2.7.1.40
   ADP + H+ + Phosphoenolpyruvate → ATP + Pyruvate  (cytosol)

9. L-Lactate Dehydrogenase, EC 1.1.1.27
   L-lactate + NAD+ ⇌ H+ + NADH + Pyruvate  (cytosol)
   Genes: (F986_RS04105 or F986_RS08395) or (F986_RS04105 or F986_RS08395)

10. phosphoenolpyruvate synthase, EC 2.7.9.2
   ATP + H2O + Pyruvate → AMP + 2 H+ + Phosphoenolpyruvate + phosphate  (cytosol)
   Genes: F986_RS14835 or WP_004696454.1

11. fructose-1-phosphate kinase, EC 2.7.1.56
   ATP + D-Fructose 1-phosphate → ADP + D-Fructose 1,6-bisphosphate + H+  (cytosol)
   Genes: (WP_004684343.1 or F986_RS00570) and unknown gene

12. Fructose-Bisphosphate Aldolase, EC 4.1.2.13
   D-Fructose 1,6-bisphosphate ⇌ Dihydroxyacetone phosphate + Glyceraldehyde 3-phosphate  (cytosol)
   Genes: 1217663.3.2586_5.peg

13. Triose-Phosphate Isomerase, EC 5.3.1.1
   Dihydroxyacetone phosphate ⇌ Glyceraldehyde 3-phosphate  (cytosol)
   Genes: 1217663.3.320_45.peg

14. Glyceraldehyde-3-Phosphate Dehydrogenase, EC 1.2.1.12, 1.2.1.59
   Glyceraldehyde 3-phosphate + NAD+ + phosphate ⇌ 3-Phospho-D-glyceroyl phosphate + H+ + NADH  (cytosol)
   Genes: 1217663.3.2145_11.peg

15. Acylphosphatase, EC 3.6.1.7
   3-Phospho-D-glyceroyl phosphate + H2O → 3-Phospho-D-glycerate + H+ + phosphate  (cytosol)
   Genes: F986_RS15515

16. Phosphoglycerate Kinase, EC 2.7.2.3
   3-Phospho-D-glycerate + ATP ⇌ 3-Phospho-D-glyceroyl phosphate + ADP  (cytosol)
   Genes: 1217663.3.2584_30.peg

17. Diphosphoglyceromutase, EC 5.4.2.4
   3-Phospho-D-glyceroyl phosphate ⇌ 2,3-bisphosphonato-D-glycerate(5-) + H+  (cytosol)
   Genes: F986_RS10670 or F986_RS00360

18. D-Glyceraldehyde-3-phosphate:NADP+ oxidoreductase(phosphorylating), EC 1.2.1.13, 1.2.1.59
   Glyceraldehyde 3-phosphate + NADP+ + phosphate ⇌ 3-Phospho-D-glyceroyl phosphate + H+ + NADPH  (cytosol)
   Genes: 1217663.3.808_15.peg

19. Phosphoglycerate Mutase, EC 5.4.2.1, 5.4.2.11, 5.4.2.12
   D-Glycerate 2-phosphate ⇌ 3-Phospho-D-glycerate  (cytosol)
   Genes: 1217663.3.419_34.peg

20. Fructose-Bisphosphatase, EC 3.1.3.11
   D-Fructose 1,6-bisphosphate + H2O → D-Fructose 6-phosphate + phosphate  (cytosol)
   Genes: 1217663.3.936_8.peg

21. beta-D-Glucose 6-phosphate ketol-isomerase, EC 5.3.1.9
   beta-D-glucose 6-phosphate ⇌ D-Fructose 6-phosphate  (cytosol)
   Genes: WP_004684260.1 or F986_RS00345

22. Glucose-6-Phosphate Isomerase, EC 5.3.1.9
   D-Glucose 6-phosphate ⇌ D-Fructose 6-phosphate  (cytosol)
   Genes: 1217663.3.2918_27.peg

23. Phosphoenolpyruvate Carboxykinase (GTP), EC 4.1.1.32
   GTP + Oxaloacetate → CO2 + GDP + Phosphoenolpyruvate  (cytosol)
   Genes: 1217663.3.1173_21.peg

24. Phosphofructokinase, EC 2.7.1.11
   ATP + D-Tagatose 6-phosphate → ADP + H+ + D-Tagatose 1,6-biphosphate  (cytosol)
   Genes: (unknown gene and (WP_004684343.1 or F986_RS00570)) or WP_004695515.1

25. Phosphoglucomutase, EC 5.4.2.2, 5.4.2.5, 5.4.2.8
   D-Glucose 1-phosphate ⇌ D-Glucose 6-phosphate  (cytosol)
   Genes: F986_RS10670

26. alpha-D-Glucose 6-phosphate ketol-isomerase, EC 5.3.1.9
   D-Glucose 6-phosphate ⇌ beta-D-glucose 6-phosphate  (cytosol)
   Genes: F986_RS00345 or WP_004684260.1

Genes: WP_004691701.1, F986_RS02700, F986_RS15515, F986_RS12105, F986_RS03205, F986_RS15770, F986_RS16155, F986_RS15755, F986_RS10090, WP_004696782.1, F986_RS12320, F986_RS10670, F986_RS00360, 1217663.3.2391_3.peg, 1217663.3.2586_5.peg, 1217663.3.936_8.peg, WP_004684343.1, F986_RS00570, F986_RS00345, WP_004684260.1, 1217663.3.2145_11.peg, 1217663.3.808_15.peg, F986_RS04105, F986_RS08395, F986_RS02780, F986_RS16985, F986_RS12370, F986_RS06100, 1217663.3.1173_21.peg, WP_004695515.1, 1217663.3.2918_27.peg, 1217663.3.2584_30.peg, 1217663.3.419_34.peg, F986_RS14835, WP_004696454.1, 1217663.3.320_45.peg